One subsystem of 2702.165 (emmamglass/bacterialvaginosis_interactions), a genome-scale metabolic model of Gardnerella vaginalis: 7 reactions and 5 genes.
The model file names no subsystems; reactions are grouped by the subsystem or pathway that their identifiers have in BiGG, VMH, KEGG or MetaCyc, so a group may be only a fragment of its pathway.
Identifiers like gvh:HMPREF9231_0090 are KEGG genes, often of other species, which seem to stand in for this genome's matching genes.

1. Hydroxyethylthiazole Kinase, EC 2.7.1.50
   4-Methyl-5--2-hydroxyethyl-thiazole + ATP <-> 4-Methyl-5--2-phosphoethyl-thiazole + ADP + H+  (cytosol)
   Genes: gvh:HMPREF9231_0090

2. Thiamin Hydrolase, EC 3.5.99.2
   Toxopyrimidine + 4-Methyl-5--2-hydroxyethyl-thiazole -> H2O + Thiamin  (cytosol)
   Genes: gvh:HMPREF9231_0569

3. Thiamine Pyrophosphokinase, EC 2.7.6.2
   ATP + Thiamin <-> AMP + TPP + H+  (cytosol)
   Genes: gvg:HMPREF0421_21167

4. Thiamin Diphosphate Phosphohydrolase, EC 3.6.1.15
   TPP + H2O <-> Phosphate + H+ + Thiamine phosphate  (cytosol)
   Genes: psuu:Psuf_007680

5. Rxnqt-4191.D, EC 3.1.3.-, 3.1.3.100, 3.1.3.2
   Thiamine phosphate + H2O -> Thiamin + Phosphate + H+  (cytosol)
   Genes: psuu:Psuf_007680

6. Hydroxymethylpyrimidine Kinase (Phosphorylating), EC 2.7.1.49
   ATP + Toxopyrimidine <-> ADP + H+ + 4-Amino-5-phosphomethyl-2-methylpyrimidine  (cytosol)
   Genes: gvg:HMPREF0421_20209

7. Hydroxymethylpyrimidine Phosphokinase, EC 2.7.4.7
   4-Amino-5-phosphomethyl-2-methylpyrimidine + ATP <-> 4-Amino-2-methyl-5-diphosphomethylpyrimidine + ADP  (cytosol)
   Genes: gvg:HMPREF0421_20209

Genes: gvh:HMPREF9231_0090, psuu:Psuf_007680, gvg:HMPREF0421_21167, gvh:HMPREF9231_0569, gvg:HMPREF0421_20209

Subsystem: Thiamine metabolism